adenine and adenosine salvage V in an organism or community that the file does not name
Subsystem of Rectum.out.p_ctg.gfa.seq.fa.len.circular.fa.047 (ParkinsonLab/ChickenGIT_modeling), a genome-scale metabolic model of an organism or community that the file does not name. It holds 11 reactions and 2 genes.

- Phosphate + Adenosine <=> Ribose 1-phosphate + Adenine in the cytosol. Adenosine:phosphate alpha-D-ribosyltransferase (EC 2.4.2.1), encoded by Rectum_out_p_ctg_gfa_seq_fa_len_circular_1011525_1010827. KEGG R01561; MetaNetX MNXR103343.
- Phosphate + Deoxyadenosine <=> Adenine + deoxyribose-1-phosphate in the cytosol. Deoxyadenosine:orthophosphate ribosyltransferase (EC 2.4.2.1), encoded by Rectum_out_p_ctg_gfa_seq_fa_len_circular_1011525_1010827. KEGG R02557; MetaNetX MNXR103344.
- Phosphate + Deoxyguanosine <=> deoxyribose-1-phosphate + Guanine in the cytosol. Deoxyguanosine:orthophosphate ribosyltransferase (EC 2.4.2.2, 2.4.2.4), encoded by Rectum_out_p_ctg_gfa_seq_fa_len_circular_1011525_1010827 or Rectum_out_p_ctg_gfa_seq_fa_len_circular_133876_135048. KEGG R01969; MetaNetX MNXR103346.
- Phosphate + Guanosine <=> Ribose 1-phosphate + Guanine in the cytosol. guanosine:phosphate alpha-D-ribosyltransferase (EC 2.4.2.1), encoded by Rectum_out_p_ctg_gfa_seq_fa_len_circular_1011525_1010827. KEGG R02147; MetaNetX MNXR103345.
- Phosphate + Inosine <=> Ribose 1-phosphate + HYXN in the cytosol. inosine:phosphate alpha-D-ribosyltransferase (EC 2.4.2.1), encoded by Rectum_out_p_ctg_gfa_seq_fa_len_circular_1011525_1010827. KEGG R01863; MetaNetX MNXR103347.
- Phosphate + Deoxyinosine <=> deoxyribose-1-phosphate + HYXN in the cytosol. Deoxyinosine:orthophosphate ribosyltransferase (EC 2.4.2.2, 2.4.2.4), encoded by Rectum_out_p_ctg_gfa_seq_fa_len_circular_1011525_1010827 or Rectum_out_p_ctg_gfa_seq_fa_len_circular_133876_135048. KEGG R02748; MetaNetX MNXR103348.
- Phosphate + Deoxyuridine <=> Uracil + deoxyribose-1-phosphate in the cytosol. deoxyuridine:orthophosphate 2-deoxy-D-ribosyltransferase (EC 2.4.2.2, 2.4.2.4), encoded by Rectum_out_p_ctg_gfa_seq_fa_len_circular_1011525_1010827 or Rectum_out_p_ctg_gfa_seq_fa_len_circular_133876_135048. KEGG R02484; MetaNetX MNXR97818.
- Phosphate + Nebularine <=> Ribose 1-phosphate + Purine in the cytosol. purine-nucleoside:phosphate ribosyltransferase (EC 2.4.2.1), encoded by Rectum_out_p_ctg_gfa_seq_fa_len_circular_1011525_1010827. KEGG R08368; MetaNetX MNXR103350.
- Phosphate + N-Ribosylnicotinamide => H+ + Ribose 1-phosphate + Nicotinamide in the cytosol. N-Ribosylnicotinamide:orthophosphate ribosyltransferase (EC 2.4.2.1), encoded by Rectum_out_p_ctg_gfa_seq_fa_len_circular_1011525_1010827. KEGG R02294; MetaNetX MNXR103048.
- Phosphate + Nicotinate D-ribonucleoside => H+ + Ribose 1-phosphate + Niacin in the cytosol. Nicotinate D-ribonucleoside:orthophosphate ribosyltransferase (EC 2.4.2.1), encoded by Rectum_out_p_ctg_gfa_seq_fa_len_circular_1011525_1010827. KEGG R02295; MetaNetX MNXR102011.
- Phosphate + Xanthosine => Ribose 1-phosphate + XAN in the cytosol. Xanthosine:orthophosphate ribosyltransferase (EC 2.4.2.1), encoded by Rectum_out_p_ctg_gfa_seq_fa_len_circular_1011525_1010827. KEGG R02297; MetaNetX MNXR103349.